Pathway: Oxidative phosphorylation - Rhodococcus sp. 11-3
KEGG pathway rhou00190
Organism: Rhodococcus sp. 11-3 (Prokaryotes > Bacteria > Actinomycetota > Rhodococcus)
The steps and any description are KEGG's general ones. This genome's genes are matched to them by orthology.
Only part of this genome's gene assignments is listed here.
Class: Metabolism > Energy metabolism

[Reactions]
  Succinate + Quinone => Fumarate + Hydroquinone. Quinone + Succinate <=> Hydroquinone + Fumarate (R02164, EC 1.3.5.1). Catalysed by succinate dehydrogenase flavoprotein subunit: KZJ41_16125, sdhA (KZJ41_18760); succinate dehydrogenase iron-sulfur subunit: KZJ41_16120; succinate dehydrogenase cytochrome b subunit: sdhC (KZJ41_18750).
  Ubiquinone + NADH + H+ => Ubiquinol + NAD+. Ubiquinone + NADH + H+ + 4 H+ <=> Ubiquinol + NAD+ + 4 H+ (R11945, EC 7.1.1.2). Catalysed by NADH-quinone oxidoreductase subunit A: KZJ41_15605; NADH-quinone oxidoreductase subunit E: nuoE (KZJ41_15585); NADH-quinone oxidoreductase subunit F: nuoF (KZJ41_15580); NADH-quinone oxidoreductase subunit H: nuoH (KZJ41_15570); NADH-quinone oxidoreductase subunit I: nuoI (KZJ41_15565); NADH-quinone oxidoreductase subunit K: nuoK (KZJ41_15555); NADH-quinone oxidoreductase subunit L: nuoL (KZJ41_15550); NADH-quinone oxidoreductase subunit N: nuoN (KZJ41_15540).

[Other genes on the map]
  cydB (KZJ41_05775): cytochrome bd ubiquinol oxidase subunit II [K00426; EC 7.1.1.7]
  atpB (KZJ41_11385): F-type H+-transporting ATPase subunit a [K02108]
  atpA (KZJ41_11405): F-type H+/Na+-transporting ATPase subunit alpha [K02111; EC 7.1.2.2, 7.2.2.1]
  atpD (KZJ41_11415): F-type H+/Na+-transporting ATPase subunit beta [K02112; EC 7.1.2.2, 7.2.2.1]
  ctaD (KZJ41_13715): cytochrome c oxidase subunit I [K02274; EC 7.1.1.9]
  ctaD (KZJ41_17660): cytochrome c oxidase subunit I [K02274; EC 7.1.1.9]
  ctaD (KZJ41_27860): cytochrome c oxidase subunit I [K02274; EC 7.1.1.9]
  KZJ41_16650: heme-copper oxidase subunit III [K02276; EC 7.1.1.9]
  ppk2 (KZJ41_10910): polyphosphate kinase [K22468; EC 2.7.4.34]
  ppk2 (KZJ41_25305): polyphosphate kinase [K22468; EC 2.7.4.34]

[Modules complete in this genome]
  NADH:quinone oxidoreductase, prokaryotes (M00144)
  Succinate dehydrogenase, prokaryotes (M00149)
  Cytochrome c oxidase, prokaryotes (M00155)
  F-type ATPase, prokaryotes and chloroplasts (M00157)
